2702.176 (emmamglass/Gardnerella_Pangenome): Glyoxylate and dicarboxylate metabolism
Organism: Gardnerella vaginalis
3 reactions and 4 genes.
The model file names no subsystems; reactions are grouped by the subsystem or pathway that their identifiers have in BiGG, VMH, KEGG or MetaCyc, so a group may be only a fragment of its pathway.
Gene identifiers with a prefix, such as gvh:HMPREF9231_0751, appear to be sequence matches in KEGG and can belong to other species.

1. Phosphoglycolate Phosphatase, Glyoxysomal (rxn35247_c), EC 3.1.3.18
   2-Phosphoglycolate + H2O -> Glycolate + Phosphate  (cytosol)
   Genes: gvh:HMPREF9231_0751 or cgy:CGLY_10085

2. 1,2-Ethanediol:Nad+ Oxidoreductase (rxn01305_c), EC 1.1.1.77
   1,2-Ethanediol + NAD <-> NADH + H+ + Glycolaldehyde  (cytosol)
   Genes: gvh:HMPREF9231_0868

3. Formyltetrahydrofolate Hydrolase (rxn32194_c), EC 3.5.1.10
   H2O + 10-Formyltetrahydrofolate <-> Formate + H+ + Tetrahydrofolate  (cytosol)
   Genes: hae:halTADL_3051